One subsystem of Model Exported from COBRA Toolbox (hongzhonglu/yeast_GEM_multi_omics_analysis), a genome-scale metabolic model of Saccharomyces cerevisiae S288C: 11 reactions and 11 genes.

1. aldehyde dehydrogenase (indole-3-acetaldehyde, NAD)
   H2O + indol-3-ylacetaldehyde + NAD => 2 H+ + indole-3-acetate + NADH  (cytoplasm)
   Genes: ALD4 [YOR374W]

2. aldehyde dehydrogenase (indole-3-acetaldehyde, NADP)
   H2O + indol-3-ylacetaldehyde + NADP(+) => 2 H+ + indole-3-acetate + NADPH  (cytoplasm)
   Genes: ALD5 [YER073W] or ALD4 [YOR374W]

3. indole-3-pyruvate decarboxylase
   H+ + indole-3-pyruvate => CO2 + indol-3-ylacetaldehyde  (cytoplasm)
   Genes: PDC6 [YGR087C] or PDC1 [YLR044C] or PDC5 [YLR134W]

4. aldehyde dehydrogenase (indole-3-acetaldehyde, NADP)
   H2O + indol-3-ylacetaldehyde + NADP(+) => 2 H+ + indole-3-acetate + NADPH  (cytoplasm)
   Genes: ALD6 [YPL061W]

5. L-tryptophan:oxygen 2,3-oxidoreductase (decyclizing)
   L-tryptophan + oxygen => N-formyl-L-kynurenine  (cytoplasm)
   Genes: BNA2 [YJR078W]

6. N-formyl-L-kynurenine amidohydrolase
   H2O + N-formyl-L-kynurenine => formate + H+ + L-kynurenine  (cytoplasm)
   Genes: BNA7 [YDR428C]

7. kynurenine 3-monooxygenase
   H+ + L-kynurenine + NADPH + oxygen => 3-hydroxy-L-kynurenine + H2O + NADP(+)  (cytoplasm)
   Genes: BNA4 [YBL098W]

8. 3-hydroxy-L-kynurenine hydrolase
   3-hydroxy-L-kynurenine + H2O => 3-hydroxyanthranilate + H+ + L-alanine  (cytoplasm)
   Genes: BNA5 [YLR231C]
   Note: model.S(601,40) curated (PR #222)

9. 3-hydroxyanthranilate 3,4-dioxygenase
   3-hydroxyanthranilate + oxygen => 2-amino-3-carboxymuconate-6-semialdehyde  (cytoplasm)
   Genes: BNA1 [YJR025C]
   Note: KEGG ID curated (PR #220) | model.S(601,42) curated (PR #222)

10. spontaneous 2-amino-3-carboxymuconate-6-semialdehyde to quinolinate
   2-amino-3-carboxymuconate-6-semialdehyde => H+ + H2O + quinolinate  (cytoplasm)
   Note: model.S(601,849) curated (PR #222)

11. spontaneous kynurenic acid to quinaldic acid
   2 H+ + NADPH + kynurenic acid => H2O + NADP(+) + quinaldic acid  (cytoplasm)
   Note: MetaNetX ID curated (PR #220) | KEGG ID curated (PR #220) | model.S(951,848) curated (PR #222) | model.S(955,848) curated (PR #222) | model.S(610,848) curated (PR #222) | model.S(601,848) curated (PR #222)

Genes: BNA5, BNA1, ALD4, ALD6, ALD5, PDC6, PDC1, PDC5, BNA4, BNA2, BNA7

Subsystem: Tryptophan metabolism